Histidine metabolism in Corynebacterium jeikeium K411
Subsystem of KBase model GCF_000006605.1, a genome-scale metabolic model of Corynebacterium jeikeium K411. It holds 11 reactions and 15 genes.
The model file names no subsystems; reactions are grouped by the subsystem or pathway that their identifiers have in BiGG, VMH, KEGG or MetaCyc, so a group may be only a fragment of its pathway.

1. 5-Amino-2-oxopentanoate:2-oxoglutarate aminotransferase (rxn02320_c0), EC 2.6.1.9
   2-Oxoglutarate + L-histidinol-phosphate <-> L-Glutamate + imidazole acetol-phosphate  (cytosol)
   Genes: JK_RS04100 and JK_RS10380

2. 1-(5-phospho-D-ribosyl)-ATP:diphosphate phospho-alpha-D-ribosyl-transferase (rxn00789_c0), EC 2.4.2.17
   ATP + PRPP -> PPi + H+ + Phosphoribosyl-ATP  (cytosol)
   Genes: JK_RS04930

3. Phosphoribosyl-ATP pyrophosphohydrolase (rxn02834_c0), EC 3.6.1.31
   H2O + Phosphoribosyl-ATP -> PPi + 2 H+ + Phosphoribosyl-AMP  (cytosol)
   Genes: JK_RS04135 and JK_RS01885 and JK_RS04935

4. 1-(5-phospho-D-ribosyl)-AMP 1,6-hydrolase (rxn02835_c0), EC 3.5.4.19
   H2O + Phosphoribosyl-AMP <-> phosphoribosylformiminoaicar-phosphate  (cytosol)
   Genes: JK_RS01885 and JK_RS04135 and JK_RS04935

5. N-(5'-Phospho-D-ribosylformimino)-5-amino-1- (5''-phospho-D-ribosyl)-4-imidazolecarboxamide ketol-isomerase (rxn03175_c0), EC 5.3.1.16
   H+ + phosphoribosylformiminoaicar-phosphate <-> phosphoribulosylformimino-AICAR-phosphate  (cytosol)
   Genes: JK_RS04120

6. Imidazole-glycerol-3-phosphate synthase (rxn03135_c0), EC 2.4.2.-, 4.1.3.-, 4.3.2.10
   L-Glutamine + phosphoribulosylformimino-AICAR-phosphate -> L-Glutamate + 2 H+ + D-erythro-imidazol-glycerol-phosphate + AICAR  (cytosol)
   Genes: JK_RS04115 and JK_RS04130

7. D-erythro-1-(Imidazol-4-yl)glycerol 3-phosphate hydro-lyase (rxn02473_c0), EC 4.2.1.19
   D-erythro-imidazol-glycerol-phosphate -> H2O + imidazole acetol-phosphate  (cytosol)
   Genes: JK_RS04105

8. L-Histidinol-phosphate phosphohydrolase (rxn02160_c0), EC 3.1.3.15
   H2O + L-histidinol-phosphate -> Phosphate + L-Histidinol  (cytosol)
   Genes: JK_RS04125 and JK_RS02340

9. L-Histidinol:NAD+ oxidoreductase (rxn02159_c0), EC 1.1.1.23
   NAD + L-Histidinol <-> NADH + H+ + L-Histidinal  (cytosol)
   Genes: JK_RS04095

10. L-Histidinal:NAD+ oxidoreductase (rxn00863_c0), EC 1.1.1.23
   H2O + NAD + L-Histidinal -> NADH + 2 H+ + L-Histidine  (cytosol)
   Genes: JK_RS04095

11. Imidazole acetaldehyde:NAD+ oxidoreductase (rxn02853_c0), EC 1.2.1.3
   H2O + NAD + Imidazole acetaldehyde -> NADH + 2 H+ + 4-Imidazoleacetate  (cytosol)
   Genes: JK_RS07555 and JK_RS01035

Genes: JK_RS04100, JK_RS10380, JK_RS04930, JK_RS04125, JK_RS02340, JK_RS04095, JK_RS01885, JK_RS04135, JK_RS04935, JK_RS04120, JK_RS04115, JK_RS04130, JK_RS07555, JK_RS01035, JK_RS04105